Model Exported from COBRA Toolbox (hongzhonglu/yeast_GEM_multi_omics_analysis): Arginine biosynthesis
Organism: Saccharomyces cerevisiae S288C
8 reactions and 7 genes.

- ATP + N-acetyl-L-glutamate => ADP + N-acetyl-L-gamma-glutamyl phosphate in the cytoplasm. acetylglutamate kinase, encoded by ARG56 [YER069W].
- H+ + N-acetyl-L-gamma-glutamyl phosphate + NADPH => 2-acetamido-5-oxopentanoate + NADP(+) + phosphate in the cytoplasm. N-acetyl-g-glutamyl-phosphate reductase, encoded by ARG56 [YER069W].
- 2-acetamido-5-oxopentanoate + L-glutamate => 2-oxoglutarate + N(2)-acetyl-L-ornithine in the cytoplasm. acteylornithine transaminase, encoded by ARG8 [YOL140W].
- L-glutamate + N(2)-acetyl-L-ornithine => N-acetyl-L-glutamate + ornithine in the cytoplasm. ornithine transacetylase, encoded by ARG7 [YMR062C].
- H2O + L-arginine => ornithine + urea in the cytoplasm. arginase, encoded by CAR1 [YPL111W].
- carbamoyl phosphate + ornithine => H+ + L-citrulline + phosphate in the cytoplasm. ornithine carbamoyltransferase, encoded by ARG3 [YJL088W].
- ATP + L-aspartate + L-citrulline <=> (N(omega)-L-arginino)succinic acid + AMP + diphosphate + H+ in the cytoplasm. argininosuccinate synthase, encoded by ARG1 [YOL058W]. MetaNetX ID curated (PR #220)
- (N(omega)-L-arginino)succinic acid <=> fumarate + L-arginine in the cytoplasm. argininosuccinate lyase, encoded by ARG4 [YHR018C]. MetaNetX ID curated (PR #220)